NT5006 (franciscozorrilla/melanie_screen_GEMs): Fatty acid synthesis
Organism: an organism or community that the file does not name
14 reactions and 5 genes.
The model file names no subsystems; reactions are grouped by the subsystem or pathway that their identifiers have in BiGG, VMH, KEGG or MetaCyc, so a group may be only a fragment of its pathway.

reaction | equation | compartment | EC | gene rule | PMID
Fatty acid biosynthesis (n-C10:0) | Acetoacetyl-ACP + 11 H+ + 3 Malonyl-[acyl-carrier protein] + 8 NADPH => 3 Acyl carrier protein + 3 CO2 + Decanoyl-ACP (n-C10:0ACP) + 4 H2O + 8 NADP+ | cytosol | - | NZ_CP068170_1_3009 | -
Fatty acid biosynthesis (n-C12:0) | Decanoyl-ACP (n-C10:0ACP) + 3 H+ + Malonyl-[acyl-carrier protein] + 2 NADPH => Acyl carrier protein + CO2 + Dodecanoyl-ACP (n-C12:0ACP) + H2O + 2 NADP+ | cytosol | - | NZ_CP068170_1_3009 | -
Fatty acid biosynthesis (n-C14:0) | Dodecanoyl-ACP (n-C12:0ACP) + 3 H+ + Malonyl-[acyl-carrier protein] + 2 NADPH => Acyl carrier protein + CO2 + H2O + Myristoyl-ACP (n-C14:0ACP) + 2 NADP+ | cytosol | - | NZ_CP068170_1_3009 | -
Fatty acid biosynthesis (n-C16:0) | 3 H+ + Malonyl-[acyl-carrier protein] + Myristoyl-ACP (n-C14:0ACP) + 2 NADPH => Acyl carrier protein + CO2 + H2O + 2 NADP+ + Palmitoyl-ACP (n-C16:0ACP) | cytosol | - | NZ_CP068170_1_3009 | -
Fatty acid biosynthesis (n-C18:0) | 3 H+ + Malonyl-[acyl-carrier protein] + 2 NADPH + Palmitoyl-ACP (n-C16:0ACP) => Acyl carrier protein + CO2 + H2O + 2 NADP+ + Octadecanoyl-ACP (n-C18:0ACP) | cytosol | - | NZ_CP068170_1_3009 | -
Fatty acid biosynthesis (n-C20:0) | 3 H+ + Malonyl-[acyl-carrier protein] + 2 NADPH + Octadecanoyl-ACP (n-C18:0ACP) => Acyl carrier protein + CO2 + H2O + 2 NADP+ + Eicosanoyl-ACP (n-C20:0) | cytosol | - | NZ_CP068170_1_3009 | -
Fatty acid biosynthesis (n-C18:1) | 2 H+ + Malonyl-[acyl-carrier protein] + NADPH + Palmitoyl-ACP (n-C16:0ACP) => Acyl carrier protein + CO2 + H2O + NADP+ + Cis-octadec-11-enoyl-[acyl-carrier protein] (n-C18:1) | cytosol | - | NZ_CP068170_1_3009 | -
KAS HP2 | 2 H+ + Malonyl-[acyl-carrier protein] + NADPH + Palmitoyl-ACP (n-C16:0ACP) => (R)-3-Hydroxyoctadecanoyl-[acyl-carrier protein] + Acyl carrier protein + CO2 + NADP+ | cytosol | - | NZ_CP068170_1_3009 | -
Fatty acid biosynthesis (n-C16:1) | 2 H+ + Malonyl-[acyl-carrier protein] + Myristoyl-ACP (n-C14:0ACP) + NADPH => Acyl carrier protein + CO2 + H2O + Cis-hexadec-9-enoyl-[acyl-carrier protein] (n-C16:1) + NADP+ | cytosol | - | NZ_CP068170_1_3009 | -
KAS HP | 2 H+ + Malonyl-[acyl-carrier protein] + Myristoyl-ACP (n-C14:0ACP) + NADPH => R-3-hydroxypalmitoyl-[acyl-carrier protein] + Acyl carrier protein + CO2 + NADP+ | cytosol | - | NZ_CP068170_1_3009 | -
Fatty acid biosynthesis (n-C14:1) | Dodecanoyl-ACP (n-C12:0ACP) + 2 H+ + Malonyl-[acyl-carrier protein] + NADPH => Acyl carrier protein + CO2 + H2O + NADP+ + Cis-tetradec-7-enoyl-[acyl-carrier protein] (n-C14:1) | cytosol | - | NZ_CP068170_1_3009 | -
B-ketoacyl synthetase (octadecanoate) | Acetyl-CoA + 23 H+ + 8 Malonyl-CoA + 16 NADPH => 8 CO2 + 9 CoA + 7 H2O + 16 NADP+ + Octadecanoate (n-C18:0) | cytosol | 2.3.1.41 | NZ_CP068170_1_2194 or (NZ_CP068170_1_2194 and NZ_CP068170_1_2195 and NZ_CP068170_1_2196) or (NZ_CP068170_1_2193 and NZ_CP068170_1_2194 and NZ_CP068170_1_2195 and NZ_CP068170_1_2196) | -
B-ketoacyl synthetase (n-C18:1) | Acetyl-CoA + 22 H+ + 8 Malonyl-CoA + 15 NADPH => 8 CO2 + 9 CoA + 7 H2O + 15 NADP+ + Octadecenoate (n-C18:1) | cytosol | - | NZ_CP068170_1_2194 or (NZ_CP068170_1_2194 and NZ_CP068170_1_2195 and NZ_CP068170_1_2196) or (NZ_CP068170_1_2193 and NZ_CP068170_1_2194 and NZ_CP068170_1_2195 and NZ_CP068170_1_2196) | -
B-ketoacyl synthetase (n-C16:1) | Acetyl-CoA + 19 H+ + 7 Malonyl-CoA + 13 NADPH => 7 CO2 + 8 CoA + 6 H2O + Hexadecenoate (n-C16:1) + 13 NADP+ | cytosol | - | NZ_CP068170_1_2194 or (NZ_CP068170_1_2194 and NZ_CP068170_1_2195 and NZ_CP068170_1_2196) or (NZ_CP068170_1_2193 and NZ_CP068170_1_2194 and NZ_CP068170_1_2195 and NZ_CP068170_1_2196) | -

Genes: NZ_CP068170_1_3009, NZ_CP068170_1_2194, NZ_CP068170_1_2195, NZ_CP068170_1_2196, NZ_CP068170_1_2193